BV (cumbof/muODE): 3-chlorocatechol degradation II (ortho)
Organism: an organism or community that the file does not name
3 reactions and 1 gene.

1. 3-oxoadipate:NAD+ oxidoreductase (rxn02141_c0), EC 1.3.1.32
   H+ + NADH + Maleylacetate -> NAD + 3-Oxoadipate  (cytosol)
   Genes: CP000139_1_1821

2. 3-oxoadipate:NADP+ oxidoreductase (rxn02142_c0), EC 1.3.1.32
   H+ + NADPH + Maleylacetate -> NADP + 3-Oxoadipate  (cytosol)
   Genes: CP000139_1_1821

3. maleylacetate reductase (rxn16086_c0), EC 1.3.1.32
   H+ + NADH + 5-Methylmaleylacetate -> NAD + 2-Methyl-3-oxoadipate  (cytosol)
   Genes: CP000139_1_1821